Hyphomicrobium-nitrativorans (paromita98/RECONSTRUCTION-OF-GENOME-SCALE-METABOLIC-MODEL): linoleate biosynthesis II (animals)
Organism: Hyphomicrobium nitrativorans
33 reactions and 1 gene.

reaction | equation | compartment | EC | gene rule | PMID
Butanoate:CoA ligase (AMP-forming) | ATP + CoA + Butyrate => H+ + AMP + PPi + Butyryl-CoA | cytosol | 6.2.1.3 | NC_022997_1_2398659_2400329 | -
Palmitate:CoA ligase (AMP-forming) | ATP + CoA + Palmitate => H+ + AMP + PPi + Palmitoyl-CoA | cytosol | 6.2.1.3 | NC_022997_1_2398659_2400329 | -
FACOAL140(ISO) | ATP + CoA + fa1 => AMP + PPi + fa1coa | cytosol | 6.2.1.3 | NC_022997_1_2398659_2400329 | -
FACOAL150(anteiso) | ATP + CoA + fa4 => AMP + PPi + fa4coa | cytosol | 6.2.1.3 | NC_022997_1_2398659_2400329 | -
FACOAL150(ISO) | ATP + CoA + fa3 => AMP + PPi + fa3coa | cytosol | 6.2.1.3 | NC_022997_1_2398659_2400329 | -
FACOAL160(ISO) | ATP + CoA + fa6 => AMP + PPi + fa6coa | cytosol | 6.2.1.3 | NC_022997_1_2398659_2400329 | -
FACOAL170(anteiso) | ATP + CoA + fa12 => AMP + PPi + fa12coa | cytosol | 6.2.1.3 | NC_022997_1_2398659_2400329 | -
FACOAL170(ISO) | ATP + CoA + fa11 => AMP + PPi + fa11coa | cytosol | 6.2.1.3 | NC_022997_1_2398659_2400329 | -
acyl-coenzyme A ligase | ATP + CoA + Myristic acid => H+ + AMP + PPi + Myristoyl-CoA | cytosol | 6.2.1.3 | NC_022997_1_2398659_2400329 | -
fatty-acid-CoA ligase (decanoate transport via vectoral Co-A coupling) | ATP [cytosol] + CoA [cytosol] + H+ [extracellular space] + Decanoate [extracellular space] => 2 H+ [cytosol] + AMP [cytosol] + PPi [cytosol] + Decanoyl-CoA [cytosol] | several | 6.2.1.3 | NC_022997_1_2398659_2400329 | -
fatty-acid-CoA ligase (dodecanoate transport via vectoral Co-A coupling) | ATP [cytosol] + CoA [cytosol] + H+ [extracellular space] + ddca [extracellular space] => 2 H+ [cytosol] + AMP [cytosol] + PPi [cytosol] + Lauroyl-CoA [cytosol] | several | 6.2.1.3 | NC_022997_1_2398659_2400329 | -
fatty-acid-CoA ligase (tetradecanoate transport via vectoral Co-A coupling) | ATP [cytosol] + CoA [cytosol] + H+ [extracellular space] + Myristic acid [extracellular space] => 2 H+ [cytosol] + AMP [cytosol] + PPi [cytosol] + Myristoyl-CoA [cytosol] | several | 6.2.1.3 | NC_022997_1_2398659_2400329 | -
fatty-acid-CoA ligase (tetradecenoate transport via vectoral Co-A coupling) | ATP [cytosol] + CoA [cytosol] + H+ [extracellular space] + tetradecenoate [extracellular space] => H+ [cytosol] + AMP [cytosol] + PPi [cytosol] + Tetradecenoyl-CoA [cytosol] | several | 6.2.1.3 | NC_022997_1_2398659_2400329 | -
fatty-acid-CoA ligase (hexadecanoate transport via vectoral Co-A coupling) | ATP [cytosol] + CoA [cytosol] + H+ [extracellular space] + Palmitate [extracellular space] => 2 H+ [cytosol] + AMP [cytosol] + PPi [cytosol] + Palmitoyl-CoA [cytosol] | several | 6.2.1.3 | NC_022997_1_2398659_2400329 | -
fatty-acid-CoA ligase (hexadecenoate transport via vectoral Co-A coupling) | ATP [cytosol] + CoA [cytosol] + H+ [extracellular space] + hexadecenoate [extracellular space] => H+ [cytosol] + AMP [cytosol] + PPi [cytosol] + Hexadecenoyl-CoA [cytosol] | several | 6.2.1.3 | NC_022997_1_2398659_2400329 | -
fatty-acid-CoA ligase (octadecanoate transport via vectoral Co-A coupling) | ATP [cytosol] + CoA [cytosol] + H+ [extracellular space] + ocdca [extracellular space] => 2 H+ [cytosol] + AMP [cytosol] + PPi [cytosol] + strcoa [cytosol] | several | 6.2.1.3 | NC_022997_1_2398659_2400329 | -
fatty-acid-CoA ligase (octadecenoate transport via vectoral Co-A coupling) | ATP [cytosol] + CoA [cytosol] + H+ [extracellular space] + octadecenoate [extracellular space] => H+ [cytosol] + AMP [cytosol] + PPi [cytosol] + Octadecenoyl-CoA [cytosol] | several | 6.2.1.3 | NC_022997_1_2398659_2400329 | -
fatty-acid-CoA ligase (hexanoate transport via vectoral Co-A coupling) | ATP [cytosol] + CoA [cytosol] + H+ [extracellular space] + Hexanoate [extracellular space] => 2 H+ [cytosol] + AMP [cytosol] + PPi [cytosol] + Hexanoyl-CoA [cytosol] | several | 6.2.1.3 | NC_022997_1_2398659_2400329 | -
fatty-acid-CoA ligase (octanoate transport via vectoral Co-A coupling) | ATP [cytosol] + CoA [cytosol] + H+ [extracellular space] + octanoate [extracellular space] => 2 H+ [cytosol] + AMP [cytosol] + PPi [cytosol] + Octanoyl-CoA [cytosol] | several | 6.2.1.3 | NC_022997_1_2398659_2400329 | -
octanoyl-CoA ligase | ATP + CoA + octanoate => H+ + AMP + PPi + Octanoyl-CoA | cytosol | 6.2.1.3 | NC_022997_1_2398659_2400329 | -
fatty-acid--CoA ligase (octadecynoate) | ATP + CoA + octadecynoate => AMP + PPi + Octadecynoyl-CoA | cytosol | 6.2.1.3 | NC_022997_1_2398659_2400329 | -
acyl-coenzyme A ligase | ATP + CoA + ocdca => H+ + AMP + PPi + strcoa | cytosol | 6.2.1.3 | NC_022997_1_2398659_2400329 | -
acyl-coenzyme A ligase | ATP + CoA + ddca => H+ + AMP + PPi + Lauroyl-CoA | cytosol | 6.2.1.3 | NC_022997_1_2398659_2400329 | -
fatty-acid--CoA ligase (decanoate), peroxisomal | ATP + CoA + Decanoate => H+ + AMP + PPi + Decanoyl-CoA | cytosol | 6.2.1.3 | NC_022997_1_2398659_2400329 | -
fatty-acid--CoA ligase (Iso-C16:1) | ATP + CoA + Fatty acid (Iso-C16:1) <=> H+ + AMP + PPi + Iso-C16:1 CoA | cytosol | 6.2.1.3 | NC_022997_1_2398659_2400329 | -
fatty-acid--CoA ligase (anteiso-C17:1) | ATP + CoA + Fatty acid (Anteiso-C17:1) <=> H+ + AMP + PPi + Anteiso-C17:1 CoA | cytosol | 6.2.1.3 | NC_022997_1_2398659_2400329 | -
fatty-acid--CoA ligase (Iso-C17:1) | ATP + CoA + Fatty acid (Iso-C17:1) <=> H+ + AMP + PPi + Iso-C17:1 CoA | cytosol | 6.2.1.3 | NC_022997_1_2398659_2400329 | -
fatty-acid--CoA ligase (Iso-C14:0) | ATP + CoA + fa1 => AMP + PPi + Iso-C14:0 CoA | cytosol | 6.2.1.3 | NC_022997_1_2398659_2400329 | -
fatty-acid--CoA ligase (anteiso-C15:0) | ATP + CoA + fa4 => AMP + PPi + Anteiso-C15:0 CoA | cytosol | 6.2.1.3 | NC_022997_1_2398659_2400329 | -
fatty-acid--CoA ligase (Iso-C15:0) | ATP + CoA + fa3 => AMP + PPi + Iso-C15:0 CoA | cytosol | 6.2.1.3 | NC_022997_1_2398659_2400329 | -
fatty-acid--CoA ligase (Iso-C16:0) | ATP + CoA + fa6 => AMP + PPi + Iso-C16:0 CoA | cytosol | 6.2.1.3 | NC_022997_1_2398659_2400329 | -
fatty-acid--CoA ligase (Iso-C17:0) | ATP + CoA + fa11 => AMP + PPi + Iso-C17:0 CoA | cytosol | 6.2.1.3 | NC_022997_1_2398659_2400329 | -
acyl coa transferase (c18:1(c9)) | ATP + CoA + Oleate => H+ + AMP + PPi + cis-octadec-9-enoyl-coa | cytosol | 6.2.1.3 | NC_022997_1_2398659_2400329 | -